Terpenoid backbone biosynthesis in Corynebacterium ureicelerivorans
Subsystem of AGORA 1.03 Corynebacterium ureicelerivorans, a genome-scale metabolic model of Corynebacterium ureicelerivorans. It holds 14 reactions and 8 genes.

reaction | equation | compartment | EC | gene rule | PMID
DXPS: 1-deoxy-D-xylulose 5-phosphate synthase | Glyceraldehyde 3-phosphate + H+ + pyruvate → CO2 + 1-deoxy-D-xylulose 5-phosphate | cytosol | 2.2.1.7 | g.244935.CDS.1830 | -
DXPRIr: 1-deoxy-D-xylulose reductoisomerase, reversible | 1-deoxy-D-xylulose 5-phosphate + H+ + NADPH ⇌ 2-C-methyl-D-erythritol 4-phosphate + NADP+ | cytosol | - | g.244935.CDS.1169 | -
MEPCT: 2-C-methyl-D-erythritol 4-phosphate cytidylyltransferase | 2-C-methyl-D-erythritol 4-phosphate + CTP + H+ → 4-(cytidine 5-diphospho)-2-C-methyl-D-erythritol + Diphosphate | cytosol | 2.7.7.60 | g.244935.CDS.1473 | -
CDPMEK: 4-(cytidine 5-diphospho)-2-C-methyl-D-erythritol kinase | 4-(cytidine 5-diphospho)-2-C-methyl-D-erythritol + ATP → 2-phospho-4-(cytidine 5-diphospho)-2-C-methyl-D-erythritol + ADP + H+ | cytosol | 2.7.1.148 | g.244935.CDS.978 | -
MECDPS: 2-C-methyl-D-erythritol 2,4-cyclodiphosphate synthase | 2-phospho-4-(cytidine 5-diphospho)-2-C-methyl-D-erythritol → 2-C-methyl-D-erythritol 2,4-cyclodiphosphate + CMP | cytosol | 4.6.1.12 | g.244935.CDS.1365 | -
MECDPDH2: 2C-methyl-D-erythritol 2,4 cyclodiphosphate dehydratase | 2-C-methyl-D-erythritol 2,4-cyclodiphosphate + NADH → 1-hydroxy-2-methyl-2-(E)-butenyl 4-diphosphate + H2O + NAD+ | cytosol | - | g.244935.CDS.1698 | -
DMPPS: 1-hydroxy-2-methyl-2-(E)-butenyl 4-diphosphate reductase (dmpp) | 1-hydroxy-2-methyl-2-(E)-butenyl 4-diphosphate + H+ + NADH → Dimethylallyl diphosphate + H2O + NAD+ | cytosol | 1.17.1.2 | g.244935.CDS.18 | -
DMPPS2r: 4-hydroxy-3-methylbut-2-enyl diphosphate reductase (NADP), reversible | 1-hydroxy-2-methyl-2-(E)-butenyl 4-diphosphate + H+ + NADPH ⇌ Dimethylallyl diphosphate + H2O + NADP+ | cytosol | - | g.244935.CDS.18 | -
IPDPS: 1-hydroxy-2-methyl-2-(E)-butenyl 4-diphosphate reductase (ipdp) | 1-hydroxy-2-methyl-2-(E)-butenyl 4-diphosphate + H+ + NADH → H2O + Isopentenyl diphosphate + NAD+ | cytosol | 1.17.1.2 | g.244935.CDS.18 | -
PREN: prenyl transferase | Farnesyl diphosphate + 4 Isopentenyl diphosphate → all-trans-Heptaprenyl diphosphate + 4 Diphosphate | cytosol | - | - | -
IPDPS2: isopentenyl-diphosphateNAD(P)+ oxidoreductase | 1-hydroxy-2-methyl-2-(E)-butenyl 4-diphosphate + H+ + NADPH → H2O + Isopentenyl diphosphate + NADP+ | cytosol | - | g.244935.CDS.18 | -
GGT: geranylgeranyltransferase | 2 2-trans,6-trans,10-trans-geranylgeranyl diphosphate(3-) ⇌ Prephytoene diphosphate + Diphosphate | cytosol | - | g.244935.CDS.777 | -
PPHTDK: geranylgeranyltransferase | Prephytoene diphosphate ⇌ Phytoene + Diphosphate | cytosol | - | g.244935.CDS.777 | -
PPHTDT: geranylgeranyltransferase | Prephytoene diphosphate ⇌ 15-cis-Phytoene + Diphosphate | cytosol | - | g.244935.CDS.777 | -